Cell wall biosynthesis in Lactobacillus rhamnosus R0011
Subsystem of AGORA2 Lactobacillus rhamnosus R0011, a genome-scale metabolic model of Lactobacillus rhamnosus R0011, version 2.01. It holds 51 reactions and 40 genes.
Reactions are grouped by the subsystem they have in other AGORA2 strains.

reaction | equation | compartment | EC | gene rule | PMID
R07384 | CMP + 2 H+ + Plasmenylethanolamine <=> 1-Alkenyl-2-acylglycerol + CDP-ethanolamine(1-) | cytoplasm | - | R0011_RS11620 or WP_005710074.1 | -
CDP-glycerol polyglycerophosphate glycerophosphotransferase | N-Acetyl-beta-D-mannosaminyl-1,4-N-acetyl-D- glucosaminyldiphosphoundecaprenol + 45 CDPglycerol <=> 45 CMP + 45 H+ + Prenol-45n teichoic acid | cytoplasm | - | - | -
D-alanine-polyphosphoribitol ligase | 45 D-alanine + 45 ATP + Prenol-45n teichoic acid => 45 AMP + 45 H2O + 45 Diphosphate + Prenol-45n teichoic acid-alanine substituted | cytoplasm | - | R0011_RS03760 and (R0011_RS03765 or dltC) and R0011_RS03770 and R0011_RS03775 | -
Teichoic acid D-alanine substituted export | Peptidoglycan polymer (n-1 subunits) + Prenol-45n teichoic acid-alanine substituted <=> glycerol teichoic acid (n=45), linked, D-ala substituted + Undecaprenyl phosphate | cytoplasm | - | - | -
UDP-N-acetylglucosamine:undecaprenylphosphate N-acetylglucosamine -1-phosphate transferase | UDP-N-acetyl-alpha-D-glucosamine(2-) + Undecaprenyl phosphate => UMP + Undecaprenyl diphospho N-acetyl-glucosamine | cytoplasm | 2.7.8.33 | - | -
Minor teichoic acid synthesis (n=30) | H2O + 30 UDP-N-acetyl-D-galactosamine(2-) + 30 UDPglucose <=> minor teichoic acid (acetylgalactosamine glucose phosphate, n=30) + 30 UDP + 30 UMP | cytoplasm | - | - | -
teichuronic acid n=45 unlinked GalNAc-GlcA repeated | 45 UDP-N-acetyl-D-galactosamine(2-) + 45 UDP-D-glucuronate <=> 45 H+ + teichuronic acid (GlcA + GalNac, 45 repeating unit) + 45 UDP + 45 UMP | cytoplasm | - | unknown genes and R0011_RS01980 and unknown genes | -
phospho-N-acetylmuramoyl-pentapeptide-transferase (gamma-glutamate) | UDP-N-acetylmuramoyl-L-alanyl-gamma-D-glutamyl-L-lysyl-D-alanyl-D-alanine + Undecaprenyl phosphate => Undecaprenyl-diphospho-N-acetylmuramoyl-L-alanyl-gamma-D-glutamyl-L-lysyl-D-alanyl-D-alanine + UMP | cytoplasm | 2.7.8.13 | WP_005710074.1 or R0011_RS11620 | -
UDP-N-acetylglucosamine-N-acetylmuramyl-(pentapeptide)pyrophosphoryl-undecaprenol N-acetylglucosamine transferase | Undecaprenyl-diphospho-N-acetylmuramoyl-L-alanyl-gamma-D-glutamyl-L-lysyl-D-alanyl-D-alanine + UDP-N-acetyl-alpha-D-glucosamine(2-) => H+ + Undecaprenyl-diphospho-N-acetylmuramoyl-(N-acetylglucosamine)-L-alanyl-gamma-D-glutamyl-L-lysyl-D-alanyl-D-alanine + UDP | cytoplasm | 2.4.1.227 | R0011_RS11610 or WP_005710078.1 | -
glutamine synthetase (uaaGgla) | ATP + Ammonium + Undecaprenyl-diphospho-N-acetylmuramoyl-(N-acetylglucosamine)-L-alanyl-gamma-D-glutamyl-L-lysyl-D-alanyl-D-alanine => ADP + H+ + phosphate + Undecaprenyl-diphospho-N-acetylmuramoyl-(N-acetylglucosamine)-L-alanyl-D-isoglutaminyl-L-lysyl-D-alanyl-D-alanine | cytoplasm | 6.3.1.2 | R0011_RS09820 | -
phospho-N-acetylmuramoyl-pentapeptide-transferase (meso-2,6-diaminopimelate) | Undecaprenyl phosphate + UDP-N-acetylmuramoyl-L-alanyl-D-glutamyl-meso-2,6-diaminopimeloyl-D-alanyl-D-alanine => Undecaprenyl-diphospho-N-acetylmuramoyl-L-alanyl-D-glutamyl-meso-2,6-diaminopimeloyl-D-alanyl-D-alanine + UMP | cytoplasm | 2.7.8.13 | WP_005710074.1 or R0011_RS11620 | -
UDP-N-acetylglucosamine-N-acetylmuramyl-(pentapeptide)pyrophosphoryl-undecaprenol N-acetylglucosamine transferase | UDP-N-acetyl-alpha-D-glucosamine(2-) + Undecaprenyl-diphospho-N-acetylmuramoyl-L-alanyl-D-glutamyl-meso-2,6-diaminopimeloyl-D-alanyl-D-alanine => H+ + Undecaprenyl-diphospho-N-acetylmuramoyl-(N-acetylglucosamine)-L-ala-D-glu-meso-2,6-diaminopimeloyl-D-ala-D-ala + UDP | cytoplasm | 2.4.1.227 | R0011_RS11610 or WP_005710078.1 | -
glutamine synthetase (uaagmda) | ATP + Ammonium + Undecaprenyl-diphospho-N-acetylmuramoyl-(N-acetylglucosamine)-L-ala-D-glu-meso-2,6-diaminopimeloyl-D-ala-D-ala => ADP + H+ + phosphate + Undecaprenyl-diphospho-N-acetylmuramoyl-(N-acetylglucosamine)-L-alanyl-D-glutaminyl-meso-2,6-diaminopimeloyl-D-alanyl-D-alanine | cytoplasm | 6.3.1.2 | R0011_RS09820 | -
Peptidoglycan subunit synthesis | Peptidoglycan polymer (n-1 subunits) + H+ + Undecaprenyl-diphospho-N-acetylmuramoyl-(N-acetylglucosamine)-L-ala-D-glu-meso-2,6-diaminopimeloyl-D-ala-D-ala => Peptidoglycan polymer (n subunits) + CO2 + Undecaprenyl diphosphate | cytoplasm | - | R0011_RS03695 or R0011_RS09420 or R0011_RS10660 | -
undecaprenyl-diphosphatase | H2O + Undecaprenyl diphosphate => H+ + phosphate + Undecaprenyl phosphate | cytoplasm | 3.6.1.27 | WP_005713280.1 or R0011_RS13225 | -
Teichoic acid glucose substituted export | Peptidoglycan polymer (n-1 subunits) + Prenol-45n teichoic acid-glucose substituted <=> glycerol teichoic acid (n=45), linked, glucose substituted + Undecaprenyl phosphate | cytoplasm | - | - | -
Teichoic acid unsubstituted export | Peptidoglycan polymer (n-1 subunits) + Prenol-45n teichoic acid <=> glycerol teichoic acid (n=45), linked, unsubstituted + Undecaprenyl phosphate | cytoplasm | - | - | -
Polyglycerol-phosphate alpha-glucosyltransferase | Prenol-45n teichoic acid + 45 UDPglucose <=> 45 H+ + Prenol-45n teichoic acid-glucose substituted + 45 UDP | cytoplasm | - | R0011_RS03595 or R0011_RS10335 or R0011_RS05580 or R0011_RS05575 or R0011_RS10330 or R0011_RS03590 | -
Ethanolamine ammonia-lyase | Ethanolamine => Acetaldehyde + Ammonium | cytoplasm | 4.3.1.7 | R0011_RS12280 or WP_005713740.1 | -
glucosamine-1-phosphate N-acetyltransferase | Acetyl-CoA + D-Glucosamine 1-phosphate => N-Acetyl-D-glucosamine 1-phosphate + CoA + H+ | cytoplasm | 2.3.1.157 | 880592.5.1032_5_4.peg | -
glutamine synthetase (uaaAgld) | ATP + Ammonium + Undecaprenyl-diphospho-N-acetylmuramoyl-(N-acetylglucosamine)-L-alanyl-D-glutamyl-L-lysyl-D-alanyl-D-alanine => ADP + H+ + phosphate + Undecaprenyl-diphospho-N-acetylmuramoyl-(N-acetylglucosamine)-L-alanyl-D-glutaminyl-L-lysyl-D-alanyl-D-alanine | cytoplasm | 6.3.1.2 | R0011_RS09820 | -
Hexadecanoyl(palmitoyl)-glycerol-3-phosphate O-acyltransferase | Glycerol 3-phosphate + fa6coa,Iso-C16:0 CoA Isohexadecanoyl-CoA <=> 1-hexadecanoyl-sn-glycerol 3-phosphate + CoA | cytoplasm | - | R0011_RS10975 and R0011_RS10005 | -
phosphoglucosamine mutase | D-Glucosamine 1-phosphate <=> D-Glucosamine 6-phosphate | cytoplasm | 5.4.2.10 | 880592.5.146_3.peg | -
Stearoyl-glycerol-3-phosphate O-acyltransferase | Glycerol 3-phosphate + Stearoyl-CoA (n-C18:0CoA) => 1-octadecanoyl-sn-glycerol 3-phosphate + CoA | cytoplasm | - | R0011_RS10975 and R0011_RS10005 | -
Tetradecanoyl-CoA(myristoyl)-glycerol-3-phosphate O-acyltransferase | Glycerol 3-phosphate + Tetradecanoyl-CoA (n-C14:0CoA) <=> 1-tetradecanoyl-sn-glycerol 3-phosphate + CoA | cytoplasm | - | R0011_RS10975 and R0011_RS10005 | -
DTDP-4-Dehydrorhamnose 3, 5-Epimerase | dTDP-4-dehydro-6-deoxy-alpha-D-glucose(2-) => dTDP-4-dehydro-6-deoxy-L-mannose(2-) | cytoplasm | 5.1.3.13 | R0011_RS01820 or WP_005712924.1 or R0011_RS06650 or WP_005710882.1 | -
Myristoyl-lipoteichoic acid synthesis n=24 linked glucose substituted | Myristoyllipoteichoic acid (n=24), linked, unsubstituted + 24 UDPglucose <=> 24 H+ + Myristoyllipoteichoic acid (n=24), linked, glucose substituted + 24 UDP | cytoplasm | - | R0011_RS05575 or R0011_RS05580 or R0011_RS10335 or R0011_RS03595 or R0011_RS03590 or R0011_RS10330 | -
Palmitoyl-lipoteichoic acid synthesis n=24 linked glucose substituted | Palmitoyllipoteichoic acid (n=24), linked, unsubstituted + 24 UDPglucose <=> 24 H+ + Palmitoyllipoteichoic acid (n=24), linked, glucose substituted + 24 UDP | cytoplasm | - | R0011_RS05575 or R0011_RS10335 or R0011_RS05580 or R0011_RS03595 or R0011_RS10330 or R0011_RS03590 | -
Stearoyl-lipoteichoic acsd synthesis n=24 linked glucose substituted | Stearoyllipoteichoic acid (n=24), linked, unsubstituted + 24 UDPglucose <=> 24 H+ + Stearoyllipoteichoic acid (n=24), linked, glucose substituted + 24 UDP | cytoplasm | - | R0011_RS05575 or R0011_RS10335 or R0011_RS03595 or R0011_RS05580 or R0011_RS10330 or R0011_RS03590 | -
Anteisopentadecanoyl-lipoteichoic acid synthesis n=24 linked glucose substituted | Anteisopentadecanoyllipoteichoic acid (n=24), linked, unsubstituted + 24 UDPglucose <=> Anteisopentadecanoyllipoteichoic acid (n=24), linked, glucose substituted + 24 H+ + 24 UDP | cytoplasm | - | R0011_RS05580 or R0011_RS10335 or R0011_RS03595 or R0011_RS05575 or R0011_RS03590 or R0011_RS10330 | -
Anteisoheptadecanoyl-lipoteichoic acid synthesis n=24 linked glucose substituted | Anteisoheptadecanoyllipoteichoic acid (n=24), linked, unsubstituted + 24 UDPglucose <=> Anteisoheptadecanoyllipoteichoic acid (n=24), linked, glucose substituted + 24 H+ + 24 UDP | cytoplasm | - | R0011_RS03595 or R0011_RS10335 or R0011_RS05580 or R0011_RS05575 or R0011_RS03590 or R0011_RS10330 | -
Isotetradecanoyl-lipoteichoic acid synthesis n=24 linked glucose substituted | Isotetradecanoyllipoteichoic acid (n=24), linked, unsubstituted + 24 UDPglucose <=> 24 H+ + Isotetradecanoyllipoteichoic acid (n=24), linked, glucose substituted + 24 UDP | cytoplasm | - | R0011_RS05580 or R0011_RS10335 or R0011_RS03595 or R0011_RS05575 or R0011_RS10330 or R0011_RS03590 | -
Isopentadecanoyl-lipoteichoic acid synthesis n=24 linked glucose substituted | Isopentadecanoyllipoteichoic acid (n=24), linked, unsubstituted + 24 UDPglucose <=> 24 H+ + Isopentadecanoyllipoteichoic acid (n=24), linked, glucose substituted + 24 UDP | cytoplasm | - | R0011_RS10330 or R0011_RS03590 or R0011_RS03595 or R0011_RS10335 or R0011_RS05580 or R0011_RS05575 | -
Isohexadecanoyl-lipoteichoic acid synthesis n=24 linked glucose substituted | Isohexadecanoyllipoteichoic acid (n=24), linked, unsubstituted + 24 UDPglucose <=> 24 H+ + Isohexadecanoyllipoteichoic acid (n=24), linked, glucose substituted + 24 UDP | cytoplasm | - | R0011_RS05575 or R0011_RS05580 or R0011_RS10335 or R0011_RS03595 or R0011_RS03590 or R0011_RS10330 | -
Isoheptadecanoyl-lipoteichoic acid synthesis n=24 linked glucose substituted | Isoheptadecanoyllipoteichoic acid (n=24), linked, unsubstituted + 24 UDPglucose <=> 24 H+ + Isoheptadecanoyllipoteichoic acid (n=24), linked, glucose substituted + 24 UDP | cytoplasm | - | R0011_RS03590 or R0011_RS10330 or R0011_RS05575 or R0011_RS10335 or R0011_RS05580 or R0011_RS03595 | -
Myristoyl-lipoteichoic acid synthesis n=24 unlinked D-alanine substituted | 24 D-alanine + 24 ATP + Myristoyllipoteichoic acid (n=24), linked, unsubstituted => 24 AMP + 24 H2O + Myristoyllipoteichoic acid (n=24), linked, D-alanine substituted + 24 Diphosphate | cytoplasm | - | R0011_RS03760 | -
Palmitoyl-lipoteichoic acid synthesis n=24 unlinked D-alanine substituted | 24 D-alanine + 24 ATP + Palmitoyllipoteichoic acid (n=24), linked, unsubstituted => 24 AMP + 24 H2O + Palmitoyllipoteichoic acid (n=24), linked, D-alanine substituted + 24 Diphosphate | cytoplasm | - | R0011_RS03760 | -
Stearoyl-lipoteichoic acid synthesis n=24 unlinked D-alanine substituted | 24 D-alanine + 24 ATP + Stearoyllipoteichoic acid (n=24), linked, unsubstituted => 24 AMP + 24 H2O + 24 Diphosphate + Stearoyllipoteichoic acid (n=24), linked, D-alanine substituted | cytoplasm | - | R0011_RS03760 | -
Anteisopentadecanoyl-lipoteichoic acid synthesis n=24 unlinked D-alanine substituted | Anteisopentadecanoyllipoteichoic acid (n=24), linked, unsubstituted + 24 D-alanine + 24 ATP => Anteisopentadecanoyllipoteichoic acid (n=24), linked, D-alanine substituted + 24 AMP + 24 H2O + 24 Diphosphate | cytoplasm | - | R0011_RS03760 | -
Anteisoheptadecanoyl-lipoteichoic acid synthesis n=24 unlinked D-alanine substituted | Anteisoheptadecanoyllipoteichoic acid (n=24), linked, unsubstituted + 24 D-alanine + 24 ATP => Anteisoheptadecanoyllipoteichoic acid (n=24), linked, D-alanine substituted + 24 AMP + 24 H2O + 24 Diphosphate | cytoplasm | - | R0011_RS03760 | -
Isotetradecanoyl-lipoteichoic acid synthesis n=24 unlinked D-alanine substituted | 24 D-alanine + 24 ATP + Isotetradecanoyllipoteichoic acid (n=24), linked, unsubstituted => 24 AMP + 24 H2O + Isotetradecanoyllipoteichoic acid (n=24), linked, D-alanine substituted + 24 Diphosphate | cytoplasm | - | R0011_RS03760 | -
Isopentadecanoyl-lipoteichoic acid synthesis n=24 unlinked D-alanine substituted | 24 D-alanine + 24 ATP + Isopentadecanoyllipoteichoic acid (n=24), linked, unsubstituted => 24 AMP + 24 H2O + Isopentadecanoyllipoteichoic acid (n=24), linked, D-alanine substituted + 24 Diphosphate | cytoplasm | - | R0011_RS03760 | -
Isohexadecanoyl-lipoteichoic acid synthesis n=24 unlinked D-alanine substituted | 24 D-alanine + 24 ATP + Isohexadecanoyllipoteichoic acid (n=24), linked, unsubstituted => 24 AMP + 24 H2O + Isohexadecanoyllipoteichoic acid (n=24), linked, D-alanine substituted + 24 Diphosphate | cytoplasm | - | R0011_RS03760 | -
Isoheptadecanoyl-lipoteichoic acid synthesis n=24 unlinked D-alanine substituted | 24 D-alanine + 24 ATP + Isoheptadecanoyllipoteichoic acid (n=24), linked, unsubstituted => 24 AMP + 24 H2O + Isoheptadecanoyllipoteichoic acid (n=24), linked, D-alanine substituted + 24 Diphosphate | cytoplasm | - | R0011_RS03760 | -
UDP-N-acetylenolpyruvoylglucosamine reductase | H+ + NADPH + UDP-N-acetyl-3-O-(1-carboxyvinyl)-D-glucosamine => NADP+ + UDP-N-acetylmuramate | cytoplasm | 1.1.1.158 | WP_005713695.1 or R0011_RS12775 | -
UDP-N-acetylmuramoyl-L-alanine synthetase | L-alanine + ATP + UDP-N-acetylmuramate => ADP + H+ + phosphate + UDP-N-acetylmuramoyl-L-alanine | cytoplasm | 6.3.2.8 | R0011_RS09495 | -
UDP-N-acetylmuramoyl-L-alanyl-D-glutamate synthetase | ATP + D-Glutamate + UDP-N-acetylmuramoyl-L-alanine => ADP + H+ + phosphate + UDP-N-acetylmuramoyl-L-alanyl-D-glutamate | cytoplasm | 6.3.2.9 | R0011_RS11615 or WP_005710077.1 | -
UDP-N-acetylmuramoyl-L-alanyl-D-glutamate:L-lysine ligase | ATP + L-lysine + UDP-N-acetylmuramoyl-L-alanyl-D-glutamate <=> ADP + H+ + phosphate + UDP-N-acetylmuramoyl-L-alanyl-alpha-D-glutamyl-L-lysine | cytoplasm | - | R0011_RS04035 or WP_005684062.1 | -
UDP-N-acetylmuramoyl-L-alanyl-D-glutamyl-meso-2,6-diaminopimelate synthetase | meso-2,6-Diaminoheptanedioate + ATP + UDP-N-acetylmuramoyl-L-alanyl-D-glutamate => ADP + H+ + phosphate + UDP-N-acetylmuramoyl-L-alanyl-D-gamma-glutamyl-meso-2,6-diaminopimelate | cytoplasm | 6.3.2.13 | - | -
UDP-N-acetylmuramoyl-L-alanyl-D-glutamyl-meso-2,6-diaminopimeloyl-D-alanyl-D-alanine synthetase | D-Alanyl-D-alanine + ATP + UDP-N-acetylmuramoyl-L-alanyl-D-gamma-glutamyl-meso-2,6-diaminopimelate => ADP + H+ + phosphate + UDP-N-acetylmuramoyl-L-alanyl-D-glutamyl-meso-2,6-diaminopimeloyl-D-alanyl-D-alanine | cytoplasm | 6.3.2.15 | - | -
Undecaprenyl diphosphate synthase | Farnesyl diphosphate + 8 Isopentenyl diphosphate => 8 Diphosphate + Undecaprenyl diphosphate | cytoplasm | 2.5.1.31 | R0011_RS10160 | -